Pathway: Bacterial secretion system - Halobacterium sp. BOL4-2
KEGG pathway habo03070
Organism: Halobacterium sp. BOL4-2 (Prokaryotes > Archaea > Methanobacteriota > Halobacterium)
Genes are placed on KEGG's reference pathway by orthology. The organism may not use every step.
Only part of this genome's gene assignments is listed here.
Class: Environmental Information Processing > Membrane transport

[Genes]
  secY (JRZ79_06685): preprotein translocase subunit SecY [K03076]
  JRZ79_09655: signal recognition particle protein Srp54 [K03106; EC 3.6.5.4]
  ftsY (JRZ79_09665): fused signal recognition particle receptor [K03110]
